One subsystem of filtered-Reactions.tbl (DriesClose/Validation-PaRMMoSaHN), a genome-scale metabolic model of an organism or community that the file does not name: 7 reactions and 4 genes.

1. L-Cysteine hydrogen-sulfide-lyase (deaminating; pyruvate-forming), EC 4.4.1.1, 4.2.1.15
   H2O + L-Cysteine → H+ + Pyruvate + NH3 + H2S  (cytosol)
   Genes: BCPNCO_00570 or BCPNCO_02180 or BCPNCO_02185 or BCPNCO_04915
   KEGG R00782; MetaNetX MNXR96994

2. L-Cystine L-Cysteine-lyase (deaminating), EC 4.4.1.1, 4.2.1.15
   H2O + L-Cystine ⇌ Pyruvate + NH3 + Thiocysteine  (cytosol)
   Genes: BCPNCO_00570 or BCPNCO_02180 or BCPNCO_02185 or BCPNCO_04915
   KEGG R02408; MetaNetX MNXR96943

3. Cystathionine L-homocysteine-lyase (deaminating), EC 4.4.1.13, 4.4.1.6, 4.4.1.8
   H2O + Cystathionine → Pyruvate + NH3 + Homocysteine  (cytosol)
   Genes: BCPNCO_04915

4. Selenocystathionine L-homocysteine-lyase (deaminating), EC 4.4.1.13, 4.4.1.6, 4.4.1.8
   H2O + Selenocystathionine → Pyruvate + NH3 + Selenohomocysteine  (cytosol)
   Genes: BCPNCO_04915
   KEGG R04941; MetaNetX MNXR104316

5. S-Alkyl-L-cysteine alkylthiol-lyase (deaminating), EC 4.4.1.13, 4.4.1.6, 4.4.1.8
   H2O + H+ + S-Alkyl-L-cysteine → Pyruvate + NH3 + Alkyl thiol  (cytosol)
   Genes: BCPNCO_04915
   KEGG R02953; MetaNetX MNXR107849

6. RS-CH2-CH(NH3+)COO- thiol-lyase (deaminating), EC 4.4.1.13, 4.4.1.6, 4.4.1.8
   H2O + H+ + S-Aryl-L-cysteine → Pyruvate + NH3 + RSH  (cytosol)
   Genes: BCPNCO_04915
   KEGG R03528; MetaNetX MNXR108231

7. L-cystathionine L-homocysteine-lyase (deaminating; pyruvate-forming), EC 4.4.1.13, 4.4.1.6, 4.4.1.8
   H2O + (2R)-2-azaniumyl-4-{[(2R)-2-azaniumyl-2-carboxylatoethyl]sulfanyl}butanoate → Pyruvate + NH3 + Homocysteine  (cytosol)
   Genes: BCPNCO_04915

Genes: BCPNCO_00570, BCPNCO_02180, BCPNCO_02185, BCPNCO_04915

Subsystem: glucosinolate biosynthesis from tetrahomomethionine